One subsystem of lane122s000535_bin.1.p (franciscozorrilla/soil_auxo), a genome-scale metabolic model of an organism or community that the file does not name: 6 reactions and 3 genes.
The model file names no subsystems; reactions are grouped by the subsystem or pathway that their identifiers have in BiGG, VMH, KEGG or MetaCyc, so a group may be only a fragment of its pathway.

- Cellobiose + H2O ⇌ 2 D-Glucose in the cytosol. Beta-glucosidase (EC 3.2.1.21, 3.2.1.74), encoded by NODE_4_length_322601_cov_160_998493_312 or NODE_5_length_314516_cov_158_740885_174.
- H2O + Maltose 6'-phosphate ⇌ D-Glucose 6-phosphate + D-Glucose in the cytosol. Maltose 6  phosphate glucosidase (EC 3.2.1.122), no gene assigned.
- H2O + Alpha,alpha'-Trehalose 6-phosphate ⇌ D-Fructose + D-Glucose 6-phosphate in the cytosol. Beta-fructofuranosidase, no gene assigned.
- ATP + Cellobiose + H2O → ADP + D-Glucose 6-phosphate + D-Glucose + H+ in the cytosol. Beta-glucoside kinase, no gene assigned.
- Maltose + Phosphate → Beta D Glucose 1 phosphate + D-Glucose in the cytosol. Maltose phosphorylase (EC 2.4.1.8), encoded by NODE_4_length_322601_cov_160_998493_284.
- Beta D Glucose 1 phosphate → D-Glucose 6-phosphate in the cytosol. PGMT_2, no gene assigned.

Subsystem: Starch and sucrose metabolism